One subsystem of Mycoplasmoidaceae_MAG_02__testmultiplegenomes_RAST_fbamodel_SEED_model (TheMEMOLab/SalmonMicrobialGenomeAtlas_SMGA), a genome-scale metabolic model of an organism or community that the file does not name: 9 reactions.
The model file names no subsystems; reactions are grouped by the subsystem or pathway that their identifiers have in BiGG, VMH, KEGG or MetaCyc, so a group may be only a fragment of its pathway.

1. S adenosyl L methionine 3 all trans octaprenylbenzene 1 2 diol 2 O methyltransferase, EC 2.1.1.222
   S-Adenosyl-L-methionine + 2-Octaprenyl-6-hydroxyphenol -> H+ + 2-Octaprenyl-6-methoxyphenol + S-Adenosyl-homocysteine  (cytosol_0)
   Genes: unknown gene

2. 1R 6R 6 hydroxy 2 succinylcyclohexa 2 4 diene 1 carboxylate hydrolyase 2 succinylbenzoate forming, EC 4.2.1.113
   SHCHC -> Succinylbenzoate + H2O  (cytosol_0)
   Genes: unknown gene

3. O-Succinylbenzoate:CoA ligase (AMP-forming), EC 6.2.1.26
   ATP + CoA + Succinylbenzoate -> Succinylbenzoyl-CoA + PPi + H+ + AMP  (cytosol_0)
   Genes: unknown gene

4. all trans octaprenyl diphosphate 4 hydroxybenzoate 3 octaprenyltransferase, EC 2.5.1.-, 2.5.1.39
   4-Hydroxybenzoate + Farnesylfarnesylgeraniol -> 3-Octaprenyl-4-hydroxybenzoate + H+ + PPi  (cytosol_0)
   Genes: unknown gene

5. 3 octaprenyl 4 hydroxybenzoate carboxy lyase, EC 4.1.1.-
   3-Octaprenyl-4-hydroxybenzoate + H+ -> 2-Octaprenylphenol + CO2  (cytosol_0)
   Genes: unknown gene

6. rxn03397_c0, EC 2.1.1.201
   S-Adenosyl-L-methionine + 2-Octaprenyl-6-methoxy-1,4-benzoquinone -> H+ + 2-Octaprenyl-3-methyl-6-methoxy-1,4-benzoquinone + S-Adenosyl-homocysteine  (cytosol_0)
   Genes: unknown gene

7. 2 Octaprenyl 3 methyl 6 methoxy 1 4 benzoquinone NADPH2 oxygen oxidoreductase, EC 1.14.13.-
   O2 + 2-Octaprenyl-3-methyl-6-methoxy-1,4-benzoquinone + H+ + NADPH -> H2O + NADP + 2-Octaprenyl-3-methyl-5-hydroxy-6-methoxy-1,4-benzoquinone  (cytosol_0)
   Genes: unknown gene

8. 3-demethylubiquinone-9 3-o-methyltransferase, EC 2.1.1.64
   S-Adenosyl-L-methionine + 2-Octaprenyl-3-methyl-5-hydroxy-6-methoxy-1,4-benzoquinone -> Ubiquinone-8 + H+ + S-Adenosyl-homocysteine  (cytosol_0)
   Genes: unknown gene

9. Chorismate hydroxymutase, EC 5.4.4.2, 5.4.99.6
   Chorismate -> Isochorismate  (cytosol_0)
   Genes: unknown gene

Subsystem: Ubiquinone and other terpenoid-quinone biosynthesis